SRR9274896.asm1 (Gibbons-Lab/2021_microbiome_course_data): Channel-type facilitator
Organism: an organism or community that the file does not name
3 reactions and 6 genes.
The model file names no subsystems; reactions are grouped by the subsystem or pathway that their identifiers have in BiGG, VMH, KEGG or MetaCyc, so a group may be only a fragment of its pathway.

- H+ [extracellular space] + Potassium [cytosol] => H+ [cytosol] + Potassium [extracellular space]. Potassium transport out via proton antiport, encoded by k141_1374_9.
- Nitrite [cytosol] <=> Nitrite [extracellular space]. Nitrite transport, extracellular, encoded by k141_198_11.
- Zinc [extracellular space] => Zinc [cytosol]. Cation Diffusion Facilitator (Cdf) Tcdb:2.A.4.2.3, encoded by k141_1665_1 or k141_1686_4 or k141_523_10 or k141_707_5.

Genes: k141_1374_9, k141_198_11, k141_1665_1, k141_1686_4, k141_523_10, k141_707_5